Cardiolipin Biosynthesis CL(16:0/14:0/18:2(9Z,12Z)/14:0) (SMP0223358)

Organism: Homo sapiens
Category: Metabolite Pathway / Metabolic

Reactions among these elements:
1. Dihydroxyacetone phosphate + NADH => Glycerol 3-phosphate + NAD; catalysed by Glycerol-3-phosphate dehydrogenase [NAD(+)], cytoplasmic (GPD1)

Proteins:
Glycerol-3-phosphate dehydrogenase [NAD(+)], cytoplasmic (GPD1, P21695); 1-Acyl-sn-glycerol-3-phosphate acyltransferase epsilon (AGPAT5, Q9NUQ2); Phosphatidate cytidylyltransferase 2 (CDS2, O95674); CDP-diacylglycerol--glycerol-3-phosphate 3-phosphatidyltransferase, mitochondrial (PGS1, Q32NB8); Phosphatidylglycerophosphatase and protein-tyrosine phosphatase 1 (PTPMT1, Q8WUK0); Cardiolipin synthase (CRLS1, Q9UJA2); Glycerol-3-phosphate acyltransferase

Genes in the diagram:
GPAM

Metabolites:
CDP-DG(14:0/14:0); CDP-DG(16:0/14:0); Coenzyme A; Cytidine monophosphate; Cytidine triphosphate; Dihydroxyacetone phosphate; Glycerol 3-phosphate; Hydrogen Ion; LysoPA(16:0/0:0); NAD; NADH; Oleoyl-CoA; PA(16:0/14:0); PG(16:0/16:0); PGP(16:0/14:0); Phosphate; Pyrophosphate; Tetradecanoyl-CoA ; Water

Summary:
Cardiolipin (CL) is an important component of the inner mitochondrial membrane where it constitutes about 20% of the total lipid composition. It is essential for the optimal function of numerous enzymes that are involved in mitochondrial energy metabolism (Wikipedia). Cardiolipin biosynthesis occurs mainly in the mitochondria, but there also exists an alternative synthesis route for CDP-diacylglycerol that takes place in the endoplasmic reticulum. This second route may supplement this pathway. All membrane-localized enzymes are coloured dark green in the image. First, dihydroxyacetone phosphate (or glycerone phosphate) from glycolysis is used by the cytosolic enzyme glycerol-3-phosphate dehydrogenase [NAD(+)] to synthesize sn-glycerol 3-phosphate. Second, the mitochondrial outer membrane enzyme glycerol-3-phosphate acyltransferase esterifies an acyl-group to the sn-1 position of sn-glycerol 3-phosphate to form 1-acyl-sn-glycerol 3-phosphate (lysophosphatidic acid or LPA). Third, the enzyme 1-acyl-sn-glycerol-3-phosphate acyltransferase converts LPA into phosphatidic acid (PA or 1,2-diacyl-sn-glycerol 3-phosphate) by esterifying an acyl-group to the sn-2 position of the glycerol backbone. PA is then transferred to the inner mitochondrial membrane to continue cardiolipin synthesis. Fourth, magnesium-dependent phosphatidate cytidylyltransferase catalyzes the conversion of PA into CDP-diacylglycerol. Fifth, CDP-diacylglycerol--glycerol-3-phosphate 3-phosphatidyltransferase synthesizes phosphatidylglycerophosphate (PGP). Sixth, phosphatidylglycerophosphatase and protein-tyrosine phosphatase dephosphorylates PGP to form phosphatidylglycerol (PG). Last, cardiolipin synthase catalyzes the synthesis of cardiolipin by transferring a phosphatidyl group from a second CDP-diacylglycerol to PG. It requires a divalent metal cation cofactor.

References:
PMID 16678169, PMID 21173190, PMID 22409430, PMID 16460752, PMID 24549054, PMID 7772607, PMID 14702039, PMID 17974005